iJO1366 (lgerlin/xfas-metabolic-model): Transport, periplasmatic
Organism: an organism or community that the file does not name
7 reactions.
The model file names no subsystems; reactions are grouped by the subsystem or pathway that their identifiers have in BiGG, VMH, KEGG or MetaCyc, so a group may be only a fragment of its pathway.

reaction | equation | compartment | EC | gene rule | PMID
cytidine transport in via proton symport, reversible (periplasm) | Cytidine [periplasm] + H+ [periplasm] ⇌ Cytidine [cytoplasm] + H+ [cytoplasm] | several | - | - | -
uracil transport in via proton symport, reversible (periplasm) | Uracil [periplasm] + H+ [periplasm] ⇌ Uracil [cytoplasm] + H+ [cytoplasm] | several | - | - | -
thymidine transport in via proton symport, reversible (periplasm) | H+ [periplasm] + Thymidine [periplasm] ⇌ Thymidine [cytoplasm] + H+ [cytoplasm] | several | - | - | -
glycine reversible transport via proton symport (periplasm) | Glycine [periplasm] + H+ [periplasm] ⇌ Glycine [cytoplasm] + H+ [cytoplasm] | several | - | - | -
uridine transport in via proton symport, reversible (periplasm) | Uridine [periplasm] + H+ [periplasm] ⇌ Uridine [cytoplasm] + H+ [cytoplasm] | several | - | - | -
L-alanine reversible transport via proton symport (periplasm) | L-Alanine [periplasm] + H+ [periplasm] ⇌ L-Alanine [cytoplasm] + H+ [cytoplasm] | several | - | - | -
L-aspartate transport in via proton symport (periplasm) reversible | L-Aspartate [periplasm] + H+ [periplasm] ⇌ H+ [cytoplasm] + L-Aspartate [cytoplasm] | several | - | - | -